Geraniol degradation in Clostridioides difficile 630
Subsystem of iCdJ794_metdraw (csbl/Jenior_CdifficileGENRE_2021), a genome-scale metabolic model of Clostridioides difficile 630. It holds 4 reactions and 2 genes.
The model file names no subsystems; reactions are grouped by the subsystem or pathway that their identifiers have in BiGG, VMH, KEGG or MetaCyc, so a group may be only a fragment of its pathway.

reaction | equation | compartment | EC | gene rule | PMID
rxn07875 | H2O + Geranial + NAD ⇌ 2 H+ + Geranic acid + NADH | cytosol | 1.2.1.-, 1.2.1.86 | 272563.8.peg.3377 | -
3-hydroxy-3-(4-methylpent-3-en-1-yl)glutaryl-CoA acetate-lyase (7-methyl-3-oxooct-6-enoyl-CoA-forming) | 3-Hydroxy-3-(4-methylpent-3-en-1-yl)glutaryl-CoA ⇌ Acetate + 7-Methyl-3-oxo-6-octenoyl-CoA | cytosol | 4.1.3.26, 4.1.3.4 | 272563.8.peg.2355 | -
rxn07876 | H2O + NAD + (R)-(+)-Citronellal ⇌ 2 H+ + NADH + Citronellate | cytosol | 1.2.1.- | 272563.8.peg.3377 | -
rxn07885 | H2O + NAD + (S)-(-)-Citronellal ⇌ 2 H+ + NADH + Citronellate | cytosol | 1.2.1.- | 272563.8.peg.3377 | -